L-phenylalanine degradation III in Brevundimonas naejangsanensis
Subsystem of Brevundimonas-naejangsanensis (paromita98/RECONSTRUCTION-OF-GENOME-SCALE-METABOLIC-MODEL), a genome-scale metabolic model of Brevundimonas naejangsanensis. It holds 24 reactions and 1 gene.

1. L-Tryptophan:2-oxoglutarate aminotransferase (rxn00483_c0), EC 2.6.1.1, 2.6.1.57, 2.6.1.27
   2-Oxoglutarate + L-Tryptophan ⇌ L-Glutamate + Indolepyruvate  (cytosol)
   Genes: NZ_CP032707_1_2413705_2412515
   KEGG R00684; MetaNetX MNXR104947

2. L-Phenylalanine:2-oxoglutarate aminotransferase (rxn00493_c0), EC 2.6.1.1, 2.6.1.57, 2.6.1.27
   2-Oxoglutarate + L-Phenylalanine ⇌ L-Glutamate + Phenylpyruvate  (cytosol)
   Genes: NZ_CP032707_1_2413705_2412515
   MetaNetX MNXR102631

3. 5-Hydroxy-L-tryptophan:2-oxoglutarate aminotransferase (rxn01947_c0), EC 2.6.1.1, 2.6.1.57, 2.6.1.27
   2-Oxoglutarate + 5-Hydroxy-L-tryptophan ⇌ L-Glutamate + 5-Hydroxyindolepyruvate  (cytosol)
   Genes: NZ_CP032707_1_2413705_2412515
   MetaNetX MNXR107675

4. L-phenylalanine:pyruvate aminotransferase (rxn00491_c0), EC 2.6.1.58
   Pyruvate + L-Phenylalanine ⇌ L-Alanine + Phenylpyruvate  (cytosol)
   MetaNetX MNXR106646

5. L-tyrosine:pyruvate aminotransferase (rxn16114_c0), EC 2.6.1.58
   Pyruvate + L-Tyrosine ⇌ L-Alanine + p-hydroxyphenylpyruvate  (cytosol)

6. phenylpyruvate carboxy-lyase (phenylacetaldehyde-forming) (rxn01003_c0), EC 4.1.1.43
   H+ + Phenylpyruvate → CO2 + alpha-Tolualdehyde  (cytosol)
   MetaNetX MNXR103152

7. Phenylethylalcohol:NAD+ oxidoreductase (rxn01902_c0), EC 1.1.1.1
   NAD + 2-phenylethanol ⇌ H+ + NADH + alpha-Tolualdehyde  (cytosol)
   KEGG R02611; MetaNetX MNXR95722

8. 3-(indol-3-yl)pyruvate carboxy-lyase [(2-indol-3-yl)acetaldehyde-forming] (rxn01450_c0), EC 4.1.1.43
   H+ + Indolepyruvate → CO2 + Indoleacetaldehyde  (cytosol)
   KEGG R01974; MetaNetX MNXR100837

9. Ethanol:NAD+ oxidoreductase (rxn00543_c0), EC 1.1.1.1
   NAD + Ethanol ⇌ H+ + NADH + Acetaldehyde  (cytosol)
   KEGG R00754; MetaNetX MNXR95725

10. Glycerol:NAD+ oxidoreductase (rxn00763_c0), EC 1.1.1.1
   NAD + Glycerol ⇌ H+ + NADH + D-Glyceraldehyde  (cytosol)
   KEGG R01036; MetaNetX MNXR95709

11. Retinol:NAD+ oxidoreductase (rxn01530_c0), EC 1.1.1.1
   NAD + Retinol ⇌ H+ + NADH + Retinal  (cytosol)
   KEGG R02124; MetaNetX MNXR103439

12. Propane-1,3-diol:NAD+ 1-oxidoreductase (rxn01710_c0), EC 1.1.1.1
   H+ + NADH + Propanal ⇌ NAD + Optal  (cytosol)
   KEGG R02377; MetaNetX MNXR95727

13. 4-Hydroxyphenylethanol:NAD+ oxidoreductase (rxn02996_c0), EC 1.1.1.1
   NAD + Tyrosol ⇌ H+ + NADH + 4-Hydroxyphenylacetaldehyde  (cytosol)
   KEGG R04304; MetaNetX MNXR108795

14. rxn03282 (rxn03282_c0), EC 1.1.1.1
   NAD + 5beta-Cholestane-3alpha,7alpha,26-triol ⇌ H+ + NADH + 3alpha,7alpha-Dihydroxy-5beta-cholestan-26-al  (cytosol)
   KEGG R04805; MetaNetX MNXR109129

15. 3,4-Dihydroxyphenylethyleneglycol:NAD+ oxidoreductase (rxn03333_c0), EC 1.1.1.1
   NAD + 3,4-Dihydroxyphenylethyleneglycol ⇌ H+ + NADH + 3,4-Dihydroxymandelaldehyde  (cytosol)
   KEGG R04880; MetaNetX MNXR94833

16. 3-Methylbutanol:NAD(P) oxidoreductase (rxn03955_c0), EC 1.1.1.1
   NAD + Isoamyl alcohol ⇌ H+ + NADH + 3-Methylbutanal  (cytosol)
   MetaNetX MNXR95720

17. 1-hydroxymethylnaphthalene:NAD+ oxidoreductase (rxn04726_c0), EC 1.1.1.1
   NAD + 1-Naphthalenemethanol ⇌ H+ + NADH + 1-Naphthaldehyde  (cytosol)
   KEGG R06917; MetaNetX MNXR110642

18. (2-naphthyl)methanol:NAD+ oxidoreductase (rxn04736_c0), EC 1.1.1.1
   NAD + (2-Naphthyl)methanol ⇌ H+ + NADH + 2-Naphthaldehyde  (cytosol)
   KEGG R06927; MetaNetX MNXR110652

19. Trichloroethanol:NAD+ oxidoreductase (rxn04908_c0), EC 1.1.1.1
   H+ + NADH + Chloral hydrate → H2O + NAD + Trichloroethanol  (cytosol)
   KEGG R07105; MetaNetX MNXR110813

20. alcophosphamide:NAD+ oxidoreductase (rxn11809_c0), EC 1.1.1.1
   H+ + NADH + Aldophosphamide ⇌ NAD + Alcophosphamide  (cytosol)
   KEGG R08281; MetaNetX MNXR111836

21. 2-phenyl-1,3-propanediol monocarbamate:NAD+ oxidoreductase (rxn11834_c0), EC 1.1.1.1
   NAD + 2-Phenyl-1,3-propanediol monocarbamate ⇌ H+ + NADH + 3-Carbamoyl-2-phenylpropionaldehyde  (cytosol)
   KEGG R08306; MetaNetX MNXR111858

22. 4-hydroxy-5-phenyltetrahydro-1,3-oxazin-2-one:NAD+ oxidoreductase (rxn11838_c0), EC 1.1.1.1
   NAD + 4-Hydroxy-5-phenyltetrahydro-1,3-oxazin-2-one ⇌ H+ + NADH + 5-Phenyl-1,3-oxazinane-2,4-dione  (cytosol)
   KEGG R08310; MetaNetX MNXR111862

23. trans-3-Chloro-2-propene-1-ol:NAD+ oxidoreductase (rxn14054_c0), EC 1.1.1.1
   NAD + trans-3-Chloro-2-propene-1-ol ⇌ H+ + NADH + 3-Chloroallyl aldehyde  (cytosol)
   KEGG R05233; MetaNetX MNXR109409

24. cis-3-Chloro-2-propene-1-ol:NAD+ oxidoreductase (rxn14089_c0), EC 1.1.1.1
   NAD + cis-3-Chloro-2-propene-1-ol ⇌ H+ + NADH + cis-3-Chloroallyl aldehyde  (cytosol)
   KEGG R05234; MetaNetX MNXR109410